# Cardiolipin Biosynthesis CL(a-13:0/i-13:0/i-20:0/a-17:0)[rac] (PW387281)

Organism: Homo sapiens
Category: Metabolic

## Summary
Cardiolipin (CL) is an important component of the inner mitochondrial membrane where it constitutes about 20% of the total lipid composition. It is essential for the optimal function of numerous enzymes that are involved in mitochondrial energy metabolism (Wikipedia). Cardiolipin biosynthesis occurs mainly in the mitochondria, but there also exists an alternative synthesis route for CDP-diacylglycerol that takes place in the endoplasmic reticulum. This second route may supplement this pathway. All membrane-localized enzymes are coloured dark green in the image. First, dihydroxyacetone phosphate (or glycerone phosphate) from glycolysis is used by the cytosolic enzyme glycerol-3-phosphate dehydrogenase [NAD(+)] to synthesize sn-glycerol 3-phosphate. Second, the mitochondrial outer membrane enzyme glycerol-3-phosphate acyltransferase esterifies an acyl-group to the sn-1 position of sn-glycerol 3-phosphate to form 1-acyl-sn-glycerol 3-phosphate (lysophosphatidic acid or LPA). Third, the enzyme 1-acyl-sn-glycerol-3-phosphate acyltransferase converts LPA into phosphatidic acid (PA or 1,2-diacyl-sn-glycerol 3-phosphate) by esterifying an acyl-group to the sn-2 position of the glycerol backbone. PA is then transferred to the inner mitochondrial membrane to continue cardiolipin synthesis. Fourth, magnesium-dependent phosphatidate cytidylyltransferase catalyzes the conversion of PA into CDP-diacylglycerol. Fifth, CDP-diacylglycerol--glycerol-3-phosphate 3-phosphatidyltransferase synthesizes phosphatidylglycerophosphate (PGP). Sixth, phosphatidylglycerophosphatase and protein-tyrosine phosphatase dephosphorylates PGP to form phosphatidylglycerol (PG). Last, cardiolipin synthase catalyzes the synthesis of cardiolipin by transferring a phosphatidyl group from a second CDP-diacylglycerol to PG. It requires a divalent metal cation cofactor.

## Proteins
Glycerol-3-phosphate dehydrogenase [NAD(+)], cytoplasmic (GPD1, P21695); 1-Acyl-sn-glycerol-3-phosphate acyltransferase epsilon (AGPAT5, Q9NUQ2); Phosphatidate cytidylyltransferase 2 (CDS2, O95674); CDP-diacylglycerol--glycerol-3-phosphate 3-phosphatidyltransferase, mitochondrial (PGS1, Q32NB8); Phosphatidylglycerophosphatase and protein-tyrosine phosphatase 1 (PTPMT1, Q8WUK0); Cardiolipin synthase (CRLS1, Q9UJA2); Glycerol-3-phosphate acyltransferase

## Genes in the diagram
GPAM

## Metabolites
Anteisotridecanoyl-CoA; CDP-DG(a-13:0/i-13:0); CDP-DG(i-20:0/a-17:0); Coenzyme A; Cytidine monophosphate; Cytidine triphosphate; Dihydroxyacetone phosphate; Glycerol 3-phosphate; Hydrogen Ion; Isotridecanoyl-CoA; LysoPA(a-13:0/0:0); NAD; NADH; PA(a-13:0/i-13:0); PG(16:0/16:0); PGP(a-13:0/i-13:0); Phosphate; Pyrophosphate; Water

## Reactions among these elements
1. Dihydroxyacetone phosphate + NADH => Glycerol 3-phosphate + NAD; catalyst: Glycerol-3-phosphate dehydrogenase [NAD(+)], cytoplasmic (GPD1)
2. Anteisotridecanoyl-CoA + Glycerol 3-phosphate => Coenzyme A + LysoPA(a-13:0/0:0); catalyst: Glycerol-3-phosphate acyltransferase (GPAM)
3. LysoPA(a-13:0/0:0) + Isotridecanoyl-CoA => PA(a-13:0/i-13:0) + Coenzyme A; catalyst: 1-Acyl-sn-glycerol-3-phosphate acyltransferase epsilon (AGPAT5)
4. Cytidine triphosphate + PA(a-13:0/i-13:0) => Pyrophosphate + CDP-DG(a-13:0/i-13:0); catalyst: Phosphatidate cytidylyltransferase 2 (CDS2)
5. CDP-DG(a-13:0/i-13:0) + Glycerol 3-phosphate => PGP(a-13:0/i-13:0) + Cytidine monophosphate; catalyst: CDP-diacylglycerol--glycerol-3-phosphate 3-phosphatidyltransferase, mitochondrial (PGS1)

## References
PMID 16678169, PMID 21173190, PMID 22409430, PMID 16460752